One subsystem of AGORA2 Salmonella enterica subsp enterica serovar Enteritidis str 648900 1 16, a genome-scale metabolic model of Salmonella enterica subsp enterica serovar Enteritidis str 648900 1 16, version 2.01: 7 reactions and 8 genes.

reaction | equation | compartment | EC | gene rule | PMID
alpha-L-fucoside fucohydrolase | alpha-L-Fucoside + H2O <=> L-fucose + alcohol | cytosol | - | WP_000024767.1 | -
CMP-N-acetylneuraminate:alpha-N-acetylneuraminyl-2,3-beta-D-galactoside alpha-2,8-N-acetylneuraminyltransferase | CMP-N-acetyl-beta-neuraminate(2-) + alpha-N-acetylneuraminosyl-(2->3)-beta-D-galactosyl-(1->4)-beta-D-glucosylceramide(1-) <=> CMP + GD3 + H+ | cytosol | - | SEEE0116_RS31230 or WP_000348077.1 | -
CMP-N-acetylneuraminate:alpha-N-acetylneuraminyl-2,3-beta-D-galactoside alpha-2,8-N-acetylneuraminyltransferase | alpha-N-Acetylneuraminyl-2,3-beta-D-galactosyl-R + CMP-N-acetyl-beta-neuraminate(2-) <=> alpha-N-Acetylneuraminyl-2,8-alpha-N-acetylneuraminyl-2,3-beta-D- galactosyl-R + CMP + H+ | cytosol | - | WP_000348077.1 or SEEE0116_RS31230 | -
Acylneuraminyl hydrolase | N-acetylneuraminate + GT1b <=> GQ1 + H2O | cytosol | - | WP_000871548.1 or SEEE0116_RS38230 | -
Acylneuraminyl hydrolase | N-acetylneuraminate + D-galactosyl-N-acylsphingosine + H+ <=> N-Acetylneuraminyl-Galactosylceramide + H2O | cytosol | - | SEEE0116_RS38230 or WP_000871548.1 | -
Dolichyl-beta-D-mannosyl-phosphate dolichylphosphohydrolase | Dolichyl phosphate D-mannose, human liver homolog + 10 H2O <=> dolichyl phosphate(2-) + 10 H+ + 10 D-Mannose | cytosol | - | WP_000595624.1 | -
UDP-alpha-D-galactose:D-galactosyl-(1->4)-beta-D-glucosyl-R 3-beta-galactosyltransferase | D-Galactosyl-1,4-beta-D-glucosyl-R + UDP-D-galactose(2-) <=> D-Galactosyl-1,3-beta-D-galactosyl-1,4-beta-D-glucosyl-R + H+ + UDP | cytosol | - | WP_000741216.1 or SEEE0116_RS30350 | -

Subsystem: N-glycan degradation